# Lysine biosynthesis - Alteromonas sp. BL110
KEGG pathway alta00300
Organism: Alteromonas sp. BL110 (Prokaryotes > Bacteria > other Gammaproteobacteria > Alteromonas)
The steps and any description are KEGG's general ones. This genome's genes are matched to them by orthology.
Only part of this genome's gene assignments is listed here.
Class: Metabolism > Amino acid metabolism

## Reactions
  L-Aspartate => 4-Phospho-L-aspartate. ATP + L-Aspartate <=> ADP + 4-Phospho-L-aspartate (R00480, EC 2.7.2.4). Catalysed by aspartate kinase: lysC (D1814_04170).
  4-Phospho-L-aspartate => L-Aspartate 4-semialdehyde. L-Aspartate 4-semialdehyde + Orthophosphate + NADP+ <=> 4-Phospho-L-aspartate + NADPH + H+ (R02291, EC 1.2.1.11). Catalysed by aspartate-semialdehyde dehydrogenase: asd (D1814_01525), D1814_15130.
  meso-2,6-Diaminoheptanedioate => L-Lysine. meso-2,6-Diaminoheptanedioate <=> L-Lysine + CO2 (R00451, EC 4.1.1.20). Catalysed by diaminopimelate decarboxylase: lysA (D1814_06570).
  2,3,4,5-Tetrahydrodipicolinate => N-Succinyl-2-L-amino-6-oxoheptanedioate. Succinyl-CoA + 2,3,4,5-Tetrahydrodipicolinate + H2O <=> CoA + N-Succinyl-2-L-amino-6-oxoheptanedioate (R04365, EC 2.3.1.117). Catalysed by 2,3,4,5-tetrahydropyridine-2,6-dicarboxylate N-succinyltransferase: dapD (D1814_03180).
  UDP-N-acetylmuramoyl-L-alanyl-gamma-D-glutamyl-meso-2,6-diaminopimelate => UDP-N-acetylmuramoyl-L-alanyl-D-glutamyl-6-carboxy-L-lysyl-D-alanyl-D-alanine. ATP + UDP-N-acetylmuramoyl-L-alanyl-gamma-D-glutamyl-meso-2,6-diaminopimelate + D-Alanyl-D-alanine <=> ADP + Orthophosphate + UDP-N-acetylmuramoyl-L-alanyl-D-glutamyl-6-carboxy-L-lysyl-D-alanyl-D-alanine (R04617, EC 6.3.2.10). Catalysed by UDP-N-acetylmuramoyl-tripeptide--D-alanyl-D-alanine ligase: murF (D1814_12680).

## Modules complete in this genome
  Lysine biosynthesis, succinyl-DAP pathway, aspartate => lysine (M00016)
